One subsystem of ecModel (SysBioChalmers/EnzymeConstrained_humanModels), a genome-scale metabolic model of Homo sapiens: 13 reactions and 11 genes.

- globotriaosylceramide [cytosol] + H2O [cytosol] + 2.7778e-11 prot_P06280 [extracellular] -> galactose [cytosol] + LacCer pool [cytosol]. (No1), encoded by GLA.
- globoside + H2O -> pmet_HMR_0807 in the cytosol. (arm), encoded by HEXB or HEXD or HEXA.
- 2.0032e-07 prot_P07686 [extracellular] + pmet_HMR_0807 [cytosol] -> globotriaosylceramide [cytosol] + N-acetylgalactosamine [cytosol]. (No1), encoded by HEXB.
- 2.0032e-07 prot_Q8WVB3 [extracellular] + pmet_HMR_0807 [cytosol] -> globotriaosylceramide [cytosol] + N-acetylgalactosamine [cytosol]. (No2), encoded by HEXD.
- 2.0032e-07 prot_P06865 [extracellular] + pmet_HMR_0807 [cytosol] -> globotriaosylceramide [cytosol] + N-acetylgalactosamine [cytosol]. (No3), encoded by HEXA.
- globoside [cytosol] + UDP-galactose [cytosol] + 5.4616e-08 prot_Q9Y2C3 [extracellular] -> galactosylgloboside [cytosol] + H+ [cytosol] + UDP [cytosol]. (No1), encoded by B3GALT5.
- CMP-N-acetylneuraminate + galactosylgloboside -> pmet_HMR_0812 in the cytosol. (arm), encoded by ST3GAL1 or ST3GAL4 or ST3GAL2.
- 8.6806e-06 prot_Q11201 [extracellular] + pmet_HMR_0812 [cytosol] -> CMP [cytosol] + monosialylgalactosylgloboside [cytosol]. (No1), encoded by ST3GAL1.
- monosialylgalactosylgloboside [cytosol] + UDP-N-acetyl-D-galactosamine [cytosol] + 0.016033 prot_Q92185 [extracellular] -> UDP [cytosol] + V3(NeuAc)2-Gb5Cer [cytosol]. (No1), encoded by ST8SIA1.
- 0.00047081 prot_Q11206 [extracellular] + pmet_HMR_0812 [cytosol] -> CMP [cytosol] + monosialylgalactosylgloboside [cytosol]. (No2), encoded by ST3GAL4.
- 8.6806e-06 prot_Q16842 [extracellular] + pmet_HMR_0812 [cytosol] -> CMP [cytosol] + monosialylgalactosylgloboside [cytosol]. (No3), encoded by ST3GAL2.
- globoside [cytosol] + UDP-N-acetyl-D-galactosamine [cytosol] + 8.0051e-05 prot_Q8N5D6 [extracellular] -> H+ [cytosol] + IV3GalNAca-Gb4Cer [cytosol] + UDP [cytosol]. (No1), encoded by GBGT1.
- H2O [cytosol] + IV3GalNAca-Gb4Cer [cytosol] + 1.7042e-05 prot_P17050 [extracellular] -> globoside [cytosol] + N-acetylgalactosamine [cytosol]. (No1), encoded by NAGA.

Subsystem: Glycosphingolipid biosynthesis-globo series